Pathway: Metabolic pathways - Streptomyces auratus (part 4 of 8)
KEGG pathway sauh01100
Organism: Streptomyces auratus (Prokaryotes > Bacteria > Actinomycetota > Streptomyces)
Projected from a reference pathway through KEGG orthologs, so not all of it need apply to this organism.

## Phenylacetate degradation, phenylaxetate => acetyl-CoA/succinyl-CoA (module M00878, partly present)
8. (3S)-3-Hydroxyadipyl-CoA <=> 3-Oxoadipyl-CoA. (3S)-3-Hydroxyadipyl-CoA + NAD+ <=> 3-Oxoadipyl-CoA + NADH + H+ (R06941, EC 1.1.1.157, 1.1.1.35). Catalysed by 3-hydroxybutyryl-CoA dehydrogenase: SU9_005730, SU9_016940, SU9_024075, SU9_028735, SU9_031635; 3-hydroxyacyl-CoA dehydrogenase / enoyl-CoA hydratase / 3-hydroxybutyryl-CoA epimerase: SU9_029255.
9. 3-Oxoadipyl-CoA <=> Succinyl-CoA. Succinyl-CoA + Acetyl-CoA <=> CoA + 3-Oxoadipyl-CoA (R00829, EC 2.3.1.16). Catalysed by acetyl-CoA acyltransferase: SU9_002450, SU9_009530, SU9_009430, SU9_027210.

## Shikimate pathway, phosphoenolpyruvate + erythrose-4P => chorismate (module M00022, partly present)
1. Phosphoenolpyruvate + D-Erythrose 4-phosphate <=> 2-Dehydro-3-deoxy-D-arabino-heptonate 7-phosphate. Phosphoenolpyruvate + D-Erythrose 4-phosphate + H2O <=> 2-Dehydro-3-deoxy-D-arabino-heptonate 7-phosphate + Orthophosphate (R01826, EC 2.5.1.54). Catalysed by 3-deoxy-7-phosphoheptulonate synthase: SU9_008480, SU9_014085, SU9_026705, SU9_031550.
2. 2-Dehydro-3-deoxy-D-arabino-heptonate 7-phosphate <=> 3-Dehydroquinate. 2-Dehydro-3-deoxy-D-arabino-heptonate 7-phosphate <=> 3-Dehydroquinate + Orthophosphate (R03083, EC 4.2.3.4). Catalysed by 3-dehydroquinate synthase: aroB (SU9_005180).
3. 3-Dehydroquinate <=> 3-Dehydroshikimate. 3-Dehydroquinate <=> 3-Dehydroshikimate + H2O (R03084, EC 4.2.1.10). Catalysed by 3-dehydroquinate dehydratase II: aroQ (SU9_004020).
4. 3-Dehydroshikimate <=> Shikimate. Reaction R02413. No gene is listed for this step.
5. Shikimate <=> Shikimate 3-phosphate. ATP + Shikimate <=> ADP + Shikimate 3-phosphate (R02412, EC 2.7.1.71). Catalysed by shikimate kinase: SU9_005185.
6. Shikimate 3-phosphate <=> 5-O-(1-Carboxyvinyl)-3-phosphoshikimate. Phosphoenolpyruvate + Shikimate 3-phosphate <=> Orthophosphate + 5-O-(1-Carboxyvinyl)-3-phosphoshikimate (R03460, EC 2.5.1.19). Catalysed by 3-phosphoshikimate 1-carboxyvinyltransferase: aroA (SU9_023380).
7. 5-O-(1-Carboxyvinyl)-3-phosphoshikimate <=> Chorismate. 5-O-(1-Carboxyvinyl)-3-phosphoshikimate <=> Chorismate + Orthophosphate (R01714, EC 4.2.3.5). Catalysed by chorismate synthase: aroC (SU9_005190).

## Tryptophan biosynthesis, chorismate => tryptophan (module M00023, partly present)
1. Chorismate <=> Anthranilate. Chorismate + Ammonia <=> Anthranilate + Pyruvate + H2O (R00985, EC 4.1.3.27). Catalysed by anthranilate synthase component I: SU9_008060. Alternatively: Chorismate + L-Glutamine <=> Anthranilate + Pyruvate + L-Glutamate (R00986, EC 4.1.3.27). Catalysed by anthranilate synthase component I: SU9_008060.
2. Anthranilate <=> N-(5-Phospho-D-ribosyl)anthranilate. N-(5-Phospho-D-ribosyl)anthranilate + Diphosphate <=> Anthranilate + 5-Phospho-alpha-D-ribose 1-diphosphate (R01073, EC 2.4.2.18). Catalysed by anthranilate phosphoribosyltransferase: trpD (SU9_008610).
3. N-(5-Phospho-D-ribosyl)anthranilate <=> 1-(2-Carboxyphenylamino)-1-deoxy-D-ribulose 5-phosphate (R03509, EC 5.3.1.24). Catalysed by phosphoribosyl isomerase A: priA.
4. 1-(2-Carboxyphenylamino)-1-deoxy-D-ribulose 5-phosphate <=> Indoleglycerol phosphate. 1-(2-Carboxyphenylamino)-1-deoxy-D-ribulose 5-phosphate <=> Indoleglycerol phosphate + CO2 + H2O (R03508, EC 4.1.1.48). Catalysed by indole-3-glycerol phosphate synthase: trpC (SU9_008040).
5. Indoleglycerol phosphate <=> L-Tryptophan. L-Serine + Indoleglycerol phosphate <=> L-Tryptophan + D-Glyceraldehyde 3-phosphate + H2O (R02722, EC 4.2.1.20). Catalysed by tryptophan synthase alpha chain: SU9_008030; tryptophan synthase beta chain: trpB (SU9_008035).

## Formaldehyde assimilation, serine pathway (module M00346, partly present)
1. Glycine <=> L-Serine. 5,10-Methylenetetrahydrofolate + Glycine + H2O <=> Tetrahydrofolate + L-Serine (R00945, EC 2.1.2.1). Catalysed by glycine hydroxymethyltransferase: SU9_021045, SU9_023980, SU9_024515, SU9_033340.
2. L-Serine <=> Hydroxypyruvate. Reaction R00588. No gene is listed for this step.
3. Hydroxypyruvate <=> D-Glycerate. Reaction R01388. No gene is listed for this step.
4. D-Glycerate <=> 2-Phospho-D-glycerate. D-Glycerate + ATP <=> 2-Phospho-D-glycerate + ADP (R08572, EC 2.7.1.165). Catalysed by glycerate 2-kinase: SU9_028690.
5. 2-Phospho-D-glycerate <=> Phosphoenolpyruvate. Reaction R00658 (eno), as in step 9 of module M00001.
6. Phosphoenolpyruvate <=> Oxaloacetate. Reaction R00345 (ppc), as in step 3 of module M00173.
7. Oxaloacetate <=> (S)-Malate. Reaction R00342 (SU9_020845), as in step 10 of module M00009.
8. (S)-Malate <=> L-Malyl-CoA. Reaction R01256. No gene is listed for this step.
9. L-Malyl-CoA <=> Glyoxylate. L-Malyl-CoA <=> Acetyl-CoA + Glyoxylate (R00473, EC 4.1.3.24). Catalysed by malyl-CoA/(S)-citramalyl-CoA lyase: SU9_032330.
10. Glyoxylate <=> Glycine. Reaction R00588. No gene is listed for this step.

## De novo pyrimidine biosynthesis, glutamine (+ PRPP) => UMP (module M00051, partly present)
1. L-Glutamine <=> Carbamoyl phosphate. Reaction R00575 (carB, carA), as in step 2 of module M00978.
2. Carbamoyl phosphate <=> N-Carbamoyl-L-aspartate. Carbamoyl phosphate + L-Aspartate <=> Orthophosphate + N-Carbamoyl-L-aspartate (R01397, EC 2.1.3.2). Catalysed by aspartate carbamoyltransferase catalytic subunit: SU9_005145.
3. N-Carbamoyl-L-aspartate <=> (S)-Dihydroorotate. (S)-Dihydroorotate + H2O <=> N-Carbamoyl-L-aspartate (R01993, EC 3.5.2.3). Catalysed by dihydroorotase: SU9_005140.
4. (S)-Dihydroorotate <=> Orotate. (S)-Dihydroorotate + Quinone <=> Orotate + Hydroquinone (R01868, EC 1.3.5.2). Catalysed by dihydroorotate dehydrogenase: SU9_005120.
5. Orotate + 5-Phospho-alpha-D-ribose 1-diphosphate <=> Orotidine 5'-phosphate. Orotidine 5'-phosphate + Diphosphate <=> Orotate + 5-Phospho-alpha-D-ribose 1-diphosphate (R01870, EC 2.4.2.10). Catalysed by orotate phosphoribosyltransferase: SU9_016065.
6. Orotidine 5'-phosphate <=> UMP. Orotidine 5'-phosphate <=> UMP + CO2 (R00965, EC 4.1.1.23). Catalysed by orotidine-5'-phosphate decarboxylase: pyrF (SU9_005115).

## F420 biosynthesis, archaea (module M00378, partly present)
1. 5-Amino-6-(1-D-ribitylamino)uracil <=> 5-Amino-5-(4-hydroxybenzyl)-6-(D-ribitylimino)-5,6-dihydrouracil. 5-Amino-6-(1-D-ribitylamino)uracil + L-Tyrosine + S-Adenosyl-L-methionine <=> 5-Amino-5-(4-hydroxybenzyl)-6-(D-ribitylimino)-5,6-dihydrouracil + Iminoglycine + L-Methionine + 5'-Deoxyadenosine (R12161, EC 2.5.1.147). Catalysed by FO synthase: SU9_014230.
2. 5-Amino-5-(4-hydroxybenzyl)-6-(D-ribitylimino)-5,6-dihydrouracil <=> 7,8-Didemethyl-8-hydroxy-5-deazariboflavin. 5-Amino-5-(4-hydroxybenzyl)-6-(D-ribitylimino)-5,6-dihydrouracil + S-Adenosyl-L-methionine <=> 7,8-Didemethyl-8-hydroxy-5-deazariboflavin + Ammonia + L-Methionine + 5'-Deoxyadenosine (R12162, EC 4.3.1.32). Catalysed by FO synthase: SU9_014230.
3. New starting compound: (2S)-2-Phospholactate <=> (2S)-Lactyl-2-diphospho-5'-guanosine. (2S)-2-Phospholactate + GTP <=> (2S)-Lactyl-2-diphospho-5'-guanosine + Diphosphate (R09397, EC 2.7.7.68). Catalysed by 2-phospho-L-lactate/phosphoenolpyruvate guanylyltransferase: cofC (SU9_025070).
4. (2S)-Lactyl-2-diphospho-5'-guanosine + 7,8-Didemethyl-8-hydroxy-5-deazariboflavin <=> Coenzyme F420-0. 7,8-Didemethyl-8-hydroxy-5-deazariboflavin + (2S)-Lactyl-2-diphospho-5'-guanosine <=> Coenzyme F420-0 + GMP (R09398, EC 2.7.8.28). Catalysed by LPPG:FO 2-phospho-L-lactate transferase: SU9_012970.
5. Coenzyme F420-0 <=> Coenzyme F420-1. Coenzyme F420-0 + GTP + L-Glutamate <=> Coenzyme F420-1 + GDP + Orthophosphate (R09399, EC 6.3.2.31). Catalysed by dehydro coenzyme F420 reductase / coenzyme F420-0:L-glutamate ligase / coenzyme F420-1:gamma-L-glutamate ligase: SU9_012975.
6. Coenzyme F420-1 <=> Coenzyme F420. Coenzyme F420-1 + GTP + L-Glutamate <=> Coenzyme F420 + GDP + Orthophosphate (R09400, EC 6.3.2.34). Catalysed by dehydro coenzyme F420 reductase / coenzyme F420-0:L-glutamate ligase / coenzyme F420-1:gamma-L-glutamate ligase: SU9_012975.

## NAD biosynthesis, tryptophan => quinolinate => NAD (module M00912, partly present)
1. L-Tryptophan <=> L-Formylkynurenine. L-Tryptophan + Oxygen <=> L-Formylkynurenine (R00678, EC 1.13.11.11). Catalysed by tryptophan 2,3-dioxygenase: SU9_016045.
2. L-Formylkynurenine <=> L-Kynurenine. Reaction R01959. No gene is listed for this step.
3. L-Kynurenine <=> 3-Hydroxy-L-kynurenine. Reaction R01960. No gene is listed for this step.
4. 3-Hydroxy-L-kynurenine <=> 3-Hydroxyanthranilate. 3-Hydroxy-L-kynurenine + H2O <=> 3-Hydroxyanthranilate + L-Alanine (R02668, EC 3.7.1.3). Catalysed by kynureninase: kynU (SU9_016040).
5. 3-Hydroxyanthranilate <=> 2-Amino-3-carboxymuconate semialdehyde. Reaction R02665. No gene is listed for this step.
6. 2-Amino-3-carboxymuconate semialdehyde <=> Quinolinate. Quinolinate + H2O <=> 2-Amino-3-carboxymuconate semialdehyde (R04293). Non-enzymatic.
7. Quinolinate <=> Nicotinate D-ribonucleotide. Reaction R03348 (SU9_019285), as in step 3 of module M00115.
8. Nicotinate D-ribonucleotide <=> Deamino-NAD+. Reaction R03005 (nadD), as in step 4 of module M00115.
9. Deamino-NAD+ <=> NAD+. Reaction R00189 (nadE), as in step 5 of module M00115. Alternatively: Reaction R00257 (SU9_009060), as in step 5 of module M00115.

## Thiamine biosynthesis, prokaryotes, AIR (+ DXP/glycine) => TMP/TPP (module M00895, partly present)
1. Sulfur-carrier protein <=> Adenylyl-[sulfur-carrier protein]. Reaction R07459. No gene is listed for this step.
2. Adenylyl-[sulfur-carrier protein] <=> Thiocarboxy-[sulfur-carrier protein]. Reaction R07461. No gene is listed for this step.
3. New starting compound: Glycine <=> Iminoglycine. Glycine + Oxygen <=> Iminoglycine + Hydrogen peroxide (R07463, EC 1.4.3.19). Catalysed by glycine oxidase: thiO (SU9_008440).
4. 1-Deoxy-D-xylulose 5-phosphate + Iminoglycine + Thiocarboxy-[sulfur-carrier protein] <=> 2-[(2R,5Z)-2-Carboxy-4-methylthiazol-5(2H)-ylidene]ethyl phosphate. 1-Deoxy-D-xylulose 5-phosphate + Iminoglycine + Thiocarboxy-[sulfur-carrier protein] <=> 2-[(2R,5Z)-2-Carboxy-4-methylthiazol-5(2H)-ylidene]ethyl phosphate + Sulfur-carrier protein + 2 H2O (R10247, EC 2.8.1.10). Catalysed by thiazole synthase: SU9_004320, SU9_008450.
5. 2-[(2R,5Z)-2-Carboxy-4-methylthiazol-5(2H)-ylidene]ethyl phosphate <=> 2-(2-Carboxy-4-methylthiazol-5-yl)ethyl phosphate. Reaction R09977. No gene is listed for this step.
6. New starting compound: Aminoimidazole ribotide <=> 4-Amino-2-methyl-5-(phosphooxymethyl)pyrimidine. Aminoimidazole ribotide + S-Adenosyl-L-methionine <=> 4-Amino-2-methyl-5-(phosphooxymethyl)pyrimidine + 5'-Deoxyadenosine + L-Methionine + Formate + CO (R03472, EC 4.1.99.17). Catalysed by phosphomethylpyrimidine synthase: thiC (SU9_017500).
7. 4-Amino-2-methyl-5-(phosphooxymethyl)pyrimidine <=> 4-Amino-5-hydroxymethyl-2-methylpyrimidine diphosphate. ATP + 4-Amino-2-methyl-5-(phosphooxymethyl)pyrimidine <=> ADP + 4-Amino-5-hydroxymethyl-2-methylpyrimidine diphosphate (R04509, EC 2.7.4.7). Catalysed by hydroxymethylpyrimidine/phosphomethylpyrimidine kinase: thiD (SU9_025105).
8. 4-Amino-5-hydroxymethyl-2-methylpyrimidine diphosphate + 2-(2-Carboxy-4-methylthiazol-5-yl)ethyl phosphate <=> Thiamin monophosphate. 4-Amino-5-hydroxymethyl-2-methylpyrimidine diphosphate + 2-(2-Carboxy-4-methylthiazol-5-yl)ethyl phosphate <=> Thiamin monophosphate + Diphosphate + CO2 (R10712, EC 2.5.1.3). Catalysed by thiamine-phosphate pyrophosphorylase: SU9_008425.
9. Thiamin monophosphate <=> Thiamin diphosphate. ATP + Thiamin monophosphate <=> ADP + Thiamin diphosphate (R00617, EC 2.7.4.16). Catalysed by thiamine-monophosphate kinase: SU9_025100.

## Acarbose biosynthesis, sedoheptulopyranose-7P => acarbose (module M00814, partly present)
1. alpha-D-Sedoheptulopyranose 7-phosphate <=> 2-epi-5-epi-Valiolone. alpha-D-Sedoheptulopyranose 7-phosphate <=> 2-epi-5-epi-Valiolone + Orthophosphate (R10937, EC 4.2.3.152). Catalysed by 2-epi-5-epi-valiolone synthase: SU9_022190.
2. 2-epi-5-epi-Valiolone <=> 2-epi-5-epi-Valiolone 7-phosphate. ATP + 2-epi-5-epi-Valiolone <=> ADP + 2-epi-5-epi-Valiolone 7-phosphate (R11185, EC 2.7.1.188). Catalysed by 2-epi-5-epi-valiolone 7-kinase: SU9_022205.
3. 2-epi-5-epi-Valiolone 7-phosphate <=> 5-epi-Valiolone 7-phosphate (R11081, EC 5.1.3.35). Catalysed by 2-epi-5-epi-valiolone 7-phosphate 2-epimerase: SU9_022215.
4. 5-epi-Valiolone 7-phosphate <=> 5-epi-Valiolol 7-phosphate. 5-epi-Valiolone 7-phosphate + NADH + H+ <=> 5-epi-Valiolol 7-phosphate + NAD+ (R11243, EC 1.1.1.-). Catalysed by 2-epi-valiolone-7-phosphate 1-reductase: SU9_022210.
5. 5-epi-Valiolol 7-phosphate <=> 1-epi-Valienol 7-phosphate (R11244). Catalysed by cyclitol oxidoreductase: SU9_022195.
6. 1-epi-Valienol 7-phosphate <=> 1,7-Diphospho-1-epi-valienol. Reaction R11245. No gene is listed for this step.
7. 1,7-Diphospho-1-epi-valienol <=> NDP-1-epi-valienol 7-phosphate. Reaction R11246. No gene is listed for this step.
8. dTDP-4-amino-4,6-dideoxy-D-glucose + NDP-1-epi-valienol 7-phosphate <=> dTDP-acarviose-7-phosphate. Reaction R11247. No gene is listed for this step.
9. dTDP-acarviose-7-phosphate <=> Acarbose 7IV-phosphate. Reaction R11248. No gene is listed for this step.
10. Acarbose 7IV-phosphate <=> Acarbose. Reaction R11305. No gene is listed for this step.

## Betaine degradation, bacteria, betaine => pyruvate (module M00975, partly present)
1. Betaine <=> N,N-Dimethylglycine. Reaction R13016. No gene is listed for this step.
2. N,N-Dimethylglycine <=> Sarcosine. N,N-Dimethylglycine + Tetrahydrofolate + Oxygen <=> Sarcosine + 5,10-Methylenetetrahydrofolate + Hydrogen peroxide (R01564, EC 1.5.3.10). Catalysed by dimethylglycine oxidase: SU9_002685.
3. Sarcosine <=> Glycine. Sarcosine + H2O + Oxygen <=> Glycine + Formaldehyde + Hydrogen peroxide (R00610, EC 1.5.3.1). Catalysed by sarcosine oxidase, subunit alpha: SU9_033325; sarcosine oxidase, subunit beta: SU9_033335; sarcosine oxidase, subunit delta: SU9_033330; sarcosine oxidase, subunit gamma: SU9_033320. Alternatively: Sarcosine + Tetrahydrofolate + Oxygen <=> Glycine + 5,10-Methylenetetrahydrofolate + Hydrogen peroxide (R12967, EC 1.5.3.24). Catalysed by sarcosine oxidase, subunit alpha: SU9_033325; sarcosine oxidase, subunit beta: SU9_033335; sarcosine oxidase, subunit delta: SU9_033330; sarcosine oxidase, subunit gamma: SU9_033320.
4. Glycine <=> L-Serine. Reaction R00945 (SU9_021045, SU9_023980, SU9_024515, SU9_033340), as in step 1 of module M00346.
5. L-Serine <=> Pyruvate. L-Serine <=> Pyruvate + Ammonia (R00220, EC 4.3.1.17, 4.3.1.19). Catalysed by L-serine dehydratase: SU9_024510; threonine dehydratase: SU9_022060.

## Pyrimidine degradation, uracil => beta-alanine, thymine => 3-aminoisobutanoate (module M00046, partly present)
1. Uracil <=> 5,6-Dihydrouracil. Reaction R00978 or R00977. No gene is listed for this step.
2. 5,6-Dihydrouracil <=> 3-Ureidopropionate. 5,6-Dihydrouracil + H2O <=> 3-Ureidopropionate (R02269, EC 3.5.2.2). Catalysed by dihydropyrimidinase: hydA (SU9_028605).
3. 3-Ureidopropionate <=> beta-Alanine. 3-Ureidopropionate + H2O <=> beta-Alanine + CO2 + Ammonia (R00905, EC 3.5.1.6). Catalysed by beta-ureidopropionase: SU9_028590; beta-ureidopropionase / N-carbamoyl-L-amino-acid hydrolase: SU9_013140.
4. New starting compound: Thymine <=> (R)-5,6-Dihydrothymine. Reaction R01415 or R11026. No gene is listed for this step.
5. (R)-5,6-Dihydrothymine <=> (R)-3-Ureidoisobutyrate. (R)-5,6-Dihydrothymine + H2O <=> (R)-3-Ureidoisobutyrate (R03055, EC 3.5.2.2). Catalysed by dihydropyrimidinase: hydA.
6. (R)-3-Ureidoisobutyrate <=> (R)-3-Amino-2-methylpropanoate. (R)-3-Ureidoisobutyrate + H2O <=> (R)-3-Amino-2-methylpropanoate + CO2 + Ammonia (R04666, EC 3.5.1.6). Catalysed by beta-ureidopropionase: SU9_028590; beta-ureidopropionase / N-carbamoyl-L-amino-acid hydrolase: SU9_013140.

## Tyrosine degradation, tyrosine => homogentisate (module M00044, partly present)
1. L-Tyrosine <=> 3-(4-Hydroxyphenyl)pyruvate. L-Tyrosine + 2-Oxoglutarate <=> 3-(4-Hydroxyphenyl)pyruvate + L-Glutamate (R00734, EC 2.6.1.1, 2.6.1.9). Catalysed by aspartate aminotransferase: SU9_014905; histidinol-phosphate aminotransferase: SU9_007315, SU9_008155, hisC, SU9_031595.
2. 3-(4-Hydroxyphenyl)pyruvate <=> Homogentisate. 3-(4-Hydroxyphenyl)pyruvate + Oxygen <=> Homogentisate + CO2 (R02521, EC 1.13.11.27). Catalysed by 4-hydroxyphenylpyruvate dioxygenase: hppD (SU9_012430).
3. Homogentisate <=> 4-Maleylacetoacetate. Homogentisate + Oxygen <=> 4-Maleylacetoacetate (R02519, EC 1.13.11.5). Catalysed by homogentisate 1,2-dioxygenase: hmgA (SU9_006420).
4. 4-Maleylacetoacetate <=> 4-Fumarylacetoacetate. Reaction R03181. No gene is listed for this step.
5. 4-Fumarylacetoacetate <=> Acetoacetate + Fumarate. Acetoacetate + Fumarate <=> 4-Fumarylacetoacetate + H2O (R01364, EC 3.7.1.2). Catalysed by fumarylacetoacetase: fahA (SU9_015085).

## Pantothenate biosynthesis, valine/L-aspartate => pantothenate (module M00119, partly present)
1. L-Valine <=> 3-Methyl-2-oxobutanoic acid. Reaction R01214 (SU9_005445, SU9_024875), as in step 5 of module M00019.
2. 3-Methyl-2-oxobutanoic acid <=> 2-Dehydropantoate. 5,10-Methylenetetrahydrofolate + 3-Methyl-2-oxobutanoic acid + H2O <=> Tetrahydrofolate + 2-Dehydropantoate (R01226, EC 2.1.2.11). Catalysed by 3-methyl-2-oxobutanoate hydroxymethyltransferase: panB (SU9_009090).
3. 2-Dehydropantoate <=> (R)-Pantoate. Reaction R02472. No gene is listed for this step.
4. New starting compound: L-Aspartate <=> beta-Alanine. L-Aspartate <=> beta-Alanine + CO2 (R00489, EC 4.1.1.15). Catalysed by glutamate decarboxylase: SU9_019080.
5. (R)-Pantoate + beta-Alanine <=> Pantothenate. ATP + (R)-Pantoate + beta-Alanine <=> AMP + Diphosphate + Pantothenate (R02473, EC 6.3.2.1). Catalysed by pantoate--beta-alanine ligase: SU9_019275.

## Trehalose biosynthesis, D-glucose-1P => trehalose (module M00565, partly present)
1. D-Glucose 1-phosphate <=> ADP-glucose. Reaction R00948. No gene is listed for this step.
2. ADP-glucose <=> Amylose. Reaction R02421. No gene is listed for this step.
3. Amylose <=> Starch (R02110, EC 2.4.1.18). Catalysed by 1,4-alpha-glucan branching enzyme: glgB (SU9_024355).
4. Starch <=> Maltodextrin. Starch + n H2O <=> (n+1) Maltodextrin (R11261, EC 3.2.1.68). Catalysed by isoamylase: glgX (SU9_024410), glgX (SU9_027405).
5. Maltodextrin <=> 1-alpha-D-[(1->4)-alpha-D-Glucosyl](n-1)-alpha-D-glucopyranoside (R01824, EC 5.4.99.15). Catalysed by (1->4)-alpha-D-glucan 1-alpha-D-glucosylmutase: treY (SU9_027400).
6. 1-alpha-D-[(1->4)-alpha-D-Glucosyl](n-1)-alpha-D-glucopyranoside <=> alpha,alpha-Trehalose. 1-alpha-D-[(1->4)-alpha-D-Glucosyl](n-1)-alpha-D-glucopyranoside + H2O <=> alpha,alpha-Trehalose + Maltodextrin (R11256, EC 3.2.1.141). Catalysed by maltooligosyltrehalose trehalohydrolase: treZ (SU9_027385).

## Fatty acid biosynthesis, initiation (module M00082, partly present)
1. Acetyl-CoA <=> Malonyl-CoA. ATP + Acetyl-CoA + HCO3- <=> ADP + Orthophosphate + Malonyl-CoA (R00742, EC 6.4.1.2). Catalysed by acetyl-CoA/propionyl-CoA/long-chain acyl-CoA carboxylase, biotin carboxylase, biotin carboxyl carrier protein: SU9_021775.
2. Malonyl-CoA <=> Malonyl-[acyl-carrier protein]. Malonyl-CoA + Acyl-carrier protein <=> CoA + Malonyl-[acyl-carrier protein] (R01626, EC 2.3.1.39). Catalysed by [acyl-carrier-protein] S-malonyltransferase: SU9_009945, SU9_033085.
3. From the substrate of step 1: Acetyl-CoA <=> Acetyl-[acyl-carrier protein]. Reaction R01624. No gene is listed for this step.
4. Acetyl-[acyl-carrier protein] + Malonyl-[acyl-carrier protein] <=> Acetoacetyl-[acp]. Acetyl-[acyl-carrier protein] + Malonyl-[acyl-carrier protein] <=> Acetoacetyl-[acp] + CO2 + Acyl-carrier protein (R04355, EC 2.3.1.179). Catalysed by 3-oxoacyl-[acyl-carrier-protein] synthase II: fabF (SU9_009960), SU9_026750.
- Alternative to steps 3-4: Acetyl-CoA + Malonyl-[acyl-carrier protein] <=> Acetoacetyl-[acp]. Acetyl-CoA + Malonyl-[acyl-carrier protein] <=> Acetoacetyl-[acp] + CoA + CO2 (R10707, EC 2.3.1.180). Catalysed by 3-oxoacyl-[acyl-carrier-protein] synthase III: SU9_001785, SU9_001790, SU9_009950, SU9_023555, SU9_026445, SU9_027005.

## Semi-phosphorylative Entner-Doudoroff pathway, gluconate => glycerate-3P (module M00308, partly present)
1. D-Gluconic acid <=> 2-Dehydro-3-deoxy-D-gluconate. Reaction R01538. No gene is listed for this step.
2. 2-Dehydro-3-deoxy-D-gluconate <=> 2-Dehydro-3-deoxy-6-phospho-D-gluconate. ATP + 2-Dehydro-3-deoxy-D-gluconate <=> ADP + 2-Dehydro-3-deoxy-6-phospho-D-gluconate (R01541, EC 2.7.1.45). Catalysed by 2-dehydro-3-deoxygluconokinase: SU9_009800, SU9_022315.
3. 2-Dehydro-3-deoxy-6-phospho-D-gluconate <=> D-Glyceraldehyde 3-phosphate + Pyruvate (R05605, EC 4.1.2.14). Catalysed by 2-dehydro-3-deoxyphosphogluconate aldolase / (4S)-4-hydroxy-2-oxoglutarate aldolase: eda (SU9_009360), SU9_009795, eda (SU9_028330).
4. D-Glyceraldehyde 3-phosphate <=> 3-Phospho-D-glyceroyl phosphate. Reaction R01061 (gap, SU9_029850), as in step 6 of module M00001.
5. 3-Phospho-D-glyceroyl phosphate <=> 3-Phospho-D-glycerate. Reaction R01512 (SU9_007600), as in step 7 of module M00001.

## Molybdenum cofactor biosynthesis, GTP => molybdenum cofactor (module M00880, partly present)
1. GTP <=> (8S)-3',8-Cyclo-7,8-dihydroguanosine 5'-triphosphate. GTP + S-Adenosyl-L-methionine + Reduced acceptor <=> (8S)-3',8-Cyclo-7,8-dihydroguanosine 5'-triphosphate + 5'-Deoxyadenosine + L-Methionine + Acceptor (R09394, EC 4.1.99.22). Catalysed by GTP 3',8-cyclase: moaA (SU9_007105).
2. (8S)-3',8-Cyclo-7,8-dihydroguanosine 5'-triphosphate <=> Precursor Z. (8S)-3',8-Cyclo-7,8-dihydroguanosine 5'-triphosphate + H2O <=> Precursor Z + Diphosphate (R11372, EC 4.6.1.17). Catalysed by cyclic pyranopterin monophosphate synthase: moaC (SU9_013765).
3. Precursor Z <=> Molybdopterin. Precursor Z + 2 Thiocarboxy-[sulfur-carrier protein] <=> Molybdopterin + 2 Sulfur-carrier protein (R09395, EC 2.8.1.12). Catalysed by molybdopterin synthase catalytic subunit: SU9_023305.
4. Molybdopterin <=> Adenylated molybdopterin. Reaction R09726. No gene is listed for this step.
5. Adenylated molybdopterin <=> Molybdoenzyme molybdenum cofactor. Adenylated molybdopterin + Molybdate <=> Molybdoenzyme molybdenum cofactor + AMP + H2O (R09735, EC 2.10.1.1). Catalysed by molybdopterin molybdotransferase: SU9_013770, SU9_016905.

## Ergothioneine biosynthesis, bacteria, histidine => ergothioneine (module M01062, partly present)
1. L-Glutamate + L-Cysteine <=> gamma-L-Glutamyl-L-cysteine. ATP + L-Glutamate + L-Cysteine <=> ADP + Orthophosphate + gamma-L-Glutamyl-L-cysteine (R00894, EC 6.3.2.2). Catalysed by glutamate---cysteine ligase: egtA (SU9_029830).
2. New starting compound: L-Histidine <=> Hercynine. L-Histidine + 3 S-Adenosyl-L-methionine + H+ <=> Hercynine + 3 S-Adenosyl-L-homocysteine (R01169, EC 2.1.1.44). Catalysed by L-histidine Nalpha-methyltransferase: egtD (SU9_029815).
3. gamma-L-Glutamyl-L-cysteine + Hercynine <=> gamma-L-Glutamyl-S-(hercyn-2-yl)-L-cysteine S-oxide. Hercynine + gamma-L-Glutamyl-L-cysteine + Oxygen <=> gamma-L-Glutamyl-S-(hercyn-2-yl)-L-cysteine S-oxide + H2O (R11013, EC 1.14.99.50). Catalysed by gamma-glutamyl hercynylcysteine S-oxide synthase: egtB (SU9_029825).
4. gamma-L-Glutamyl-S-(hercyn-2-yl)-L-cysteine S-oxide <=> S-(Hercyn-2-yl)-L-cysteine S-oxide. gamma-L-Glutamyl-S-(hercyn-2-yl)-L-cysteine S-oxide + H2O <=> S-(Hercyn-2-yl)-L-cysteine S-oxide + L-Glutamate (R11021, EC 3.5.1.118). Catalysed by gamma-glutamyl hercynylcysteine S-oxide hydrolase: egtC (SU9_029820).
5. S-(Hercyn-2-yl)-L-cysteine S-oxide <=> Ergothioneine. Reaction R11023. No gene is listed for this step.

## Phenylalanine biosynthesis, chorismate => phenylpyruvate => phenylalanine (module M00024, partly present)
1. Chorismate <=> Prephenate (R01715, EC 5.4.99.5). Catalysed by chorismate mutase: SU9_029015; chorismate mutase: SU9_003865, SU9_020640; chorismate mutase: aroH (SU9_006715).
2. Prephenate <=> Phenylpyruvate. Prephenate <=> Phenylpyruvate + H2O + CO2 (R01373, EC 4.2.1.51, 4.2.1.91). Catalysed by cyclohexadienyl dehydratase: SU9_028335; prephenate dehydratase: pheA (SU9_017680).
3. Phenylpyruvate <=> L-Phenylalanine. L-Phenylalanine + 2-Oxoglutarate <=> Phenylpyruvate + L-Glutamate (R00694, EC 2.6.1.1, 2.6.1.9). Catalysed by aspartate aminotransferase: SU9_014905; histidinol-phosphate aminotransferase: SU9_007315, SU9_008155, hisC, SU9_031595.

## C1-unit interconversion, prokaryotes (module M00140, partly present)
1. Tetrahydrofolate <=> 5,10-Methylenetetrahydrofolate. Reaction R00945 (SU9_021045, SU9_023980, SU9_024515, SU9_033340), as in step 1 of module M00346.
2. 5,10-Methylenetetrahydrofolate <=> 5,10-Methenyltetrahydrofolate. 5,10-Methylenetetrahydrofolate + NADP+ <=> 5,10-Methenyltetrahydrofolate + NADPH (R01220, EC 1.5.1.5). Catalysed by methylenetetrahydrofolate dehydrogenase (NADP+) / methenyltetrahydrofolate cyclohydrolase: SU9_020820.
3. 5,10-Methenyltetrahydrofolate <=> 10-Formyltetrahydrofolate. 5,10-Methenyltetrahydrofolate + H2O <=> 10-Formyltetrahydrofolate + H+ (R01655, EC 3.5.4.9). Catalysed by methylenetetrahydrofolate dehydrogenase (NADP+) / methenyltetrahydrofolate cyclohydrolase: SU9_020820.
4. 10-Formyltetrahydrofolate <=> Tetrahydrofolate. Reaction R00943. No gene is listed for this step.

## Histidine degradation, histidine => N-formiminoglutamate => glutamate (module M00045, partly present)
1. L-Histidine <=> Urocanate. L-Histidine <=> Urocanate + Ammonia (R01168, EC 4.3.1.3). Catalysed by histidine ammonia-lyase: SU9_013185, hutH (SU9_021835).
2. Urocanate <=> 4-Imidazolone-5-propanoate. 4-Imidazolone-5-propanoate <=> Urocanate + H2O (R02914, EC 4.2.1.49). Catalysed by urocanate hydratase: SU9_013145.
3. 4-Imidazolone-5-propanoate <=> N-Formimino-L-glutamate. 4-Imidazolone-5-propanoate + H2O <=> N-Formimino-L-glutamate (R02288, EC 3.5.2.7). Catalysed by imidazolonepropionase: SU9_013130.
4. N-Formimino-L-glutamate <=> N-Formyl-L-glutamate. Reaction R02286. No gene is listed for this step.
5. N-Formyl-L-glutamate <=> L-Glutamate. Reaction R00525. No gene is listed for this step.

## Isoleucine biosynthesis, pyruvate => 2-oxobutanoate (module M00535, partly present)
1. Pyruvate <=> (R)-2-Methylmalate. Reaction R07399. No gene is listed for this step.
2. (R)-2-Methylmalate <=> 2-Methylmaleate. (R)-2-Methylmalate <=> 2-Methylmaleate + H2O (R03896, EC 4.2.1.35). Catalysed by 3-isopropylmalate/(R)-2-methylmalate dehydratase large subunit: leuC; 3-isopropylmalate/(R)-2-methylmalate dehydratase small subunit: leuD.
3. 2-Methylmaleate <=> D-erythro-3-Methylmalate. 2-Methylmaleate + H2O <=> D-erythro-3-Methylmalate (R03898, EC 4.2.1.35). Catalysed by 3-isopropylmalate/(R)-2-methylmalate dehydratase large subunit: leuC; 3-isopropylmalate/(R)-2-methylmalate dehydratase small subunit: leuD.
4. D-erythro-3-Methylmalate <=> 2-Oxobutanoate. 2-Oxobutanoate + CO2 + NADH + H+ <=> D-erythro-3-Methylmalate + NAD+ (R00994, EC 1.1.1.85). Catalysed by 3-isopropylmalate dehydrogenase: SU9_024870.

## dTDP-L-mycarose biosynthesis (module M00798, partly present)
1. dTDP-4-oxo-6-deoxy-D-glucose <=> dTDP-3,4-dioxo-2,6-dideoxy-D-glucose. dTDP-4-oxo-6-deoxy-D-glucose <=> dTDP-3,4-dioxo-2,6-dideoxy-D-glucose + H2O (R05518, EC 4.2.1.159). Catalysed by dTDP-4-dehydro-6-deoxy-alpha-D-glucopyranose 2,3-dehydratase: SU9_032835.
2. dTDP-3,4-dioxo-2,6-dideoxy-D-glucose <=> dTDP-4-oxo-2,6-dideoxy-D-allose. Reaction R11051. No gene is listed for this step.
3. dTDP-4-oxo-2,6-dideoxy-D-allose <=> dTDP-3-methyl-4-oxo-2,6-dideoxy-D-glucose. S-Adenosyl-L-methionine + dTDP-4-oxo-2,6-dideoxy-D-allose <=> S-Adenosyl-L-homocysteine + dTDP-3-methyl-4-oxo-2,6-dideoxy-D-glucose (R08933, EC 2.1.1.-). Catalysed by NDP-4-keto-2,6-dideoxyhexose 3-C-methyltransferase: SU9_033055.
4. dTDP-3-methyl-4-oxo-2,6-dideoxy-D-glucose <=> dTDP-3-methyl-4-oxo-2,6-dideoxy-L-allose (R08934, EC 5.1.3.-). Catalysed by 5-epimerase: SU9_033050.
5. dTDP-3-methyl-4-oxo-2,6-dideoxy-L-allose <=> dTDP-L-mycarose. Reaction R06436. No gene is listed for this step.

## dTDP-D-forosamine biosynthesis (module M00802, partly present)
1. dTDP-4-oxo-6-deoxy-D-glucose <=> dTDP-3,4-dioxo-2,6-dideoxy-D-glucose. Reaction R05518 (SU9_032835), as in step 1 of module M00798.
2. dTDP-3,4-dioxo-2,6-dideoxy-D-glucose <=> dTDP-4-oxo-2,6-dideoxy-D-glucose. dTDP-3,4-dioxo-2,6-dideoxy-D-glucose + NADPH + H+ <=> dTDP-4-oxo-2,6-dideoxy-D-glucose + NADP+ (R05526, EC 1.1.1.384). Catalysed by dTDP-3,4-didehydro-2,6-dideoxy-alpha-D-glucose 3-reductase: SU9_033130.
3. dTDP-4-oxo-2,6-dideoxy-D-glucose <=> dTDP-4-oxo-2,3,6-trideoxy-D-glucose. dTDP-4-oxo-2,6-dideoxy-D-glucose + Reduced ferredoxin + H+ <=> dTDP-4-oxo-2,3,6-trideoxy-D-glucose + H2O + Oxidized ferredoxin (R08930, EC 4.2.1.164). Catalysed by dTDP-4-dehydro-2,6-dideoxy-D-glucose 3-dehydratase: rfbH (SU9_032935).
4. dTDP-4-oxo-2,3,6-trideoxy-D-glucose <=> dTDP-4-amino-2,3,4,6-tetradeoxy-D-glucose. Reaction R08931. No gene is listed for this step.
5. dTDP-4-amino-2,3,4,6-tetradeoxy-D-glucose <=> dTDP-D-forosamine. Reaction R08932. No gene is listed for this step.

## dTDP-L-Rha biosynthesis, Glc-1P => dTDP-L-Rha (module M00793, partly present)
1. D-Glucose 1-phosphate <=> dTDP-glucose. dTTP + D-Glucose 1-phosphate <=> Diphosphate + dTDP-glucose (R02328, EC 2.7.7.24). Catalysed by glucose-1-phosphate thymidylyltransferase: SU9_032915.
2. dTDP-glucose <=> dTDP-4-oxo-6-deoxy-D-glucose. dTDP-glucose <=> dTDP-4-oxo-6-deoxy-D-glucose + H2O (R06513, EC 4.2.1.46). Catalysed by dTDP-glucose 4,6-dehydratase: rfbB (SU9_032920).
3. dTDP-4-oxo-6-deoxy-D-glucose <=> dTDP-4-dehydro-beta-L-rhamnose. Reaction R06514. No gene is listed for this step.
4. dTDP-4-dehydro-beta-L-rhamnose <=> dTDP-L-rhamnose. dTDP-L-rhamnose + NADP+ <=> dTDP-4-dehydro-beta-L-rhamnose + NADPH + H+ (R02777, EC 1.1.1.133). Catalysed by dTDP-4-dehydrorhamnose reductase: SU9_004760.

## Thiamine salvage pathway, HMP/HET => TMP (module M00899, partly present)
1. 5-(2-Hydroxyethyl)-4-methylthiazole <=> 4-Methyl-5-(2-phosphooxyethyl)thiazole. Reaction R04448. No gene is listed for this step.
2. New starting compound: 4-Amino-5-hydroxymethyl-2-methylpyrimidine <=> 4-Amino-2-methyl-5-(phosphooxymethyl)pyrimidine. ATP + 4-Amino-5-hydroxymethyl-2-methylpyrimidine <=> ADP + 4-Amino-2-methyl-5-(phosphooxymethyl)pyrimidine (R03471, EC 2.7.1.49). Catalysed by hydroxymethylpyrimidine/phosphomethylpyrimidine kinase: thiD.
3. 4-Amino-2-methyl-5-(phosphooxymethyl)pyrimidine <=> 4-Amino-5-hydroxymethyl-2-methylpyrimidine diphosphate. Reaction R04509 (thiD), as in step 7 of module M00895.
4. 4-Amino-5-hydroxymethyl-2-methylpyrimidine diphosphate + 4-Methyl-5-(2-phosphooxyethyl)thiazole <=> Thiamin monophosphate. 4-Amino-5-hydroxymethyl-2-methylpyrimidine diphosphate + 4-Methyl-5-(2-phosphooxyethyl)thiazole <=> Diphosphate + Thiamin monophosphate (R03223, EC 2.5.1.3). Catalysed by thiamine-phosphate pyrophosphorylase: SU9_008425.

## Polyamine biosynthesis, arginine => agmatine => putrescine => spermidine (module M00133, partly present)
1. L-Arginine <=> Agmatine. L-Arginine <=> Agmatine + CO2 (R00566, EC 4.1.1.19). Catalysed by arginine decarboxylase: SU9_011470; arginine decarboxylase: SU9_009270, SU9_010115.
2. Agmatine <=> Putrescine. Reaction R01157. No gene is listed for this step.
3. New starting compound: S-Adenosyl-L-methionine <=> S-Adenosylmethioninamine. Reaction R00178. No gene is listed for this step.
4. S-Adenosylmethioninamine + Putrescine <=> Spermidine. S-Adenosylmethioninamine + Putrescine <=> 5'-Methylthioadenosine + Spermidine (R01920, EC 2.5.1.16). Catalysed by spermidine synthase: SU9_016080.

## GABA biosynthesis, eukaryotes, putrescine => GABA (module M00135, partly present)
1. Putrescine <=> N-Acetylputrescine. Reaction R01156. No gene is listed for this step.
2. N-Acetylputrescine <=> N4-Acetylaminobutanal. N-Acetylputrescine + H2O + Oxygen <=> N4-Acetylaminobutanal + Ammonia + Hydrogen peroxide (R04025, EC 1.4.3.4). Catalysed by monoamine oxidase: SU9_005655.
3. N4-Acetylaminobutanal <=> 4-Acetamidobutanoate. N4-Acetylaminobutanal + NAD+ + H2O <=> 4-Acetamidobutanoate + NADH + H+ (R05050, EC 1.2.1.3). Catalysed by aldehyde dehydrogenase (NAD+): SU9_006405, SU9_009495, SU9_019065, SU9_021700.
4. 4-Acetamidobutanoate <=> 4-Aminobutanoate. Reaction R01987. No gene is listed for this step.

## Zeaxanthin biosynthesis, lycopene => beta-carotene => zeaxanthin (module M01045, partly present)
1. Lycopene <=> gamma-Carotene (R05341, EC 5.5.1.19). Catalysed by lycopene beta-cyclase: SU9_032495.
2. gamma-Carotene <=> beta-Carotene (R03824, EC 5.5.1.19). Catalysed by lycopene beta-cyclase: SU9_032495.
3. beta-Carotene => beta-Cryptoxanthin. Reaction R07558. No gene is listed for this step.
4. beta-Cryptoxanthin => Zeaxanthin. Reaction R07559. No gene is listed for this step.

## Further reactions
- Acetoacetyl-[acp] <=> (3R)-3-Hydroxybutanoyl-[acyl-carrier protein]. (3R)-3-Hydroxybutanoyl-[acyl-carrier protein] + NADP+ <=> Acetoacetyl-[acp] + NADPH + H+ (R04533, EC 1.1.1.100). Catalysed by 3-oxoacyl-[acyl-carrier protein] reductase: fabG (SU9_003270), SU9_006085, fabG (SU9_007035), SU9_007190, SU9_027425, SU9_027500, SU9_027515, SU9_027660, SU9_028550, SU9_031280, SU9_031845.
- But-2-enoyl-[acyl-carrier protein] <=> Butyryl-[acp]. Butyryl-[acp] + NAD+ <=> But-2-enoyl-[acyl-carrier protein] + NADH + H+ (R04429, EC 1.3.1.9). Catalysed by enoyl-[acyl-carrier protein] reductase / trans-2-enoyl-CoA reductase (NAD+): fabV (SU9_001175).
- Butyryl-[acp] + Malonyl-[acyl-carrier protein] <=> 3-Oxohexanoyl-[acp]. Butyryl-[acp] + Malonyl-[acyl-carrier protein] <=> 3-Oxohexanoyl-[acp] + CO2 + Acyl-carrier protein (R04952, EC 2.3.1.179). Catalysed by 3-oxoacyl-[acyl-carrier-protein] synthase II: fabF, SU9_026750.
- 3-Oxohexanoyl-[acp] <=> (3R)-3-Hydroxyhexanoyl-[acyl-carrier protein]. (3R)-3-Hydroxyhexanoyl-[acyl-carrier protein] + NADP+ <=> 3-Oxohexanoyl-[acp] + NADPH + H+ (R04953, EC 1.1.1.100). Catalysed by 3-oxoacyl-[acyl-carrier protein] reductase: fabG, SU9_006085, SU9_007190, SU9_027425, SU9_027500, SU9_027515, SU9_027660, SU9_028550, SU9_031280, SU9_031845.
- trans-Hex-2-enoyl-[acp] <=> Hexanoyl-[acp]. Hexanoyl-[acp] + NAD+ <=> trans-Hex-2-enoyl-[acp] + NADH + H+ (R04955, EC 1.3.1.9). Catalysed by enoyl-[acyl-carrier protein] reductase / trans-2-enoyl-CoA reductase (NAD+): fabV.
